Xenobiotics metabolism in Enterococcus faecium EnGen0305
Subsystem of AGORA2 Enterococcus faecium EnGen0305, a genome-scale metabolic model of Enterococcus faecium EnGen0305, version 2.01. It holds 37 reactions and 35 genes.

reaction | equation | compartment | EC | gene rule | PMID
alcophosphamide:NAD+ oxidoreductase | Aldophosphamide + H+ + NADH <-> Alcophosphamide + NAD+ | cytosol | - | UK3_RS03930 or UK3_RS16650 or WP_002299903.1 or E6A31_RS13330 [WP_002288131.1] or WP_002298358.1 | -
2-carboxybenzaldehyde dehydrogenase | H2O + NAD+ + o-Formylbenzoic acid <-> 2 H+ + NADH + Phthalate | cytosol | - | E6A31_RS02070 [WP_002286873.1] or UK3_RS11630 | -
2-chloro-2,5-dihydro-5-oxofuran-2-acetate lyase | H+ + 2,3,5-Trichloro-cis,cis-muconate <-> Hydrochloric Acid + 2,5-Dichloro-carboxymethylenebut-2-en-4-olide | cytosol | - | WP_025480863.1 | -
3-Chloro-cis,cis-muconate cycloisomerisation | 3-Chloro-cis,cis-muconate + H+ <-> Hydrochloric Acid + 4-Carboxymethylenebut-2-en-4-olide | cytosol | - | WP_025480863.1 | -
2,5-Dichloro-cis,cis-muconate synthase | Hydrochloric Acid + trans-2-Chlorodienelactone <-> 2,5-Dichloro-cis,cis-muconate + H+ | cytosol | - | WP_025480863.1 | -
Dichloromethane chloride-lyase (chloride-hydrolysing) | Dichloromethane + H2O <-> 2 Hydrochloric Acid + formaldehyde | cytosol | - | UK3_RS16145 or E6A31_RS11670 [WP_002289849.1] | -
formaldehyde:NAD+ oxidoreductase (mycothiol-formylating) | formaldehyde + Mycothiol + NAD+ <-> H+ + NADH + S-Formylmycothiol | cytosol | - | UK3_RS11630 or E6A31_RS02070 [WP_002286873.1] | -
cis-3-Chloro-2-propene-1-ol:NAD+ oxidoreductase | cis-3-Chloro-2-propene-1-ol + NAD+ <-> cis-3-Chloroallyl aldehyde + H+ + NADH | cytosol | - | UK3_RS03930 or UK3_RS16650 or WP_002299903.1 or WP_002298358.1 or E6A31_RS13330 [WP_002288131.1] | -
Cyromazine hydrolase | Cyclopropylmelamine + H2O + H+ <-> N-Cyclopropylammeline + Ammonium | cytosol | - | UK3_RS06805 | -
N-Cyclopropylammeline Hydrolase | N-Cyclopropylammeline + H2O + H+ <-> N-Cyclopropylammelide + Ammonium | cytosol | - | UK3_RS06805 | -
N-Cyclopropylammelide Hydrolase | N-Cyclopropylammelide + H2O + H+ <-> Cyanuric acid + Cyclopropylamine | cytosol | - | UK3_RS06805 | -
Cephalosporin-C acetylhdrolase | Cephalosporin C + H2O <-> Acetate + Deacetylcephalosporin C + H+ | cytosol | - | E6A31_RS05100 [WP_002298138.1] | -
2,3-Dihydroxybenzoate carboxy-lyase | 2,3-Dihydroxybenzoate <-> Catechol + CO2 | cytosol | - | budA [WP_002289619.1] | -
5,6-dihydro-5-fluorouracil amidohydrolase | 5,6-Dihydro-5-fluorouracil + H2O <-> alpha-Fluoro-beta-ureidopropionic acid + H+ | cytosol | - | UK3_RS14115 | -
5-deoxy-5-fluorocytidine aminohydrolase | 5-Deoxy-5-fluorocytidine + H2O + H+ <-> 5-Deoxy-5-fluorouridine + Ammonium | cytosol | - | UK3_RS14465 | -
N-Formimino-L-aspartate hydroxylase | N-Formimino-L-aspartate <-> H2O + Imidazolone acetate | cytosol | - | UK3_RS05870 | -
5-fluoromuconolactone lyase (decyclizing) | 2-Fluoro-cis,cis-muconate + H+ <-> 5-Fluoromuconolactone | cytosol | - | WP_025480863.1 | -
5-fluorouridine monophosphate:diphosphate phospho-alpha-D-ribosyl-transferase | 5-Fluorouracil + H+ + 5-Phospho-alpha-D-ribose 1-diphosphate <-> 5-Fluorouridine monophosphate + Diphosphate | cytosol | - | UK3_RS06975 or purF [WP_002299010.1] | -
2-hydroxybiphenyl-2-sulfinate sulfohydrolase | H2O + 2-(2-Hydroxyphenyl)benzenesulfinate <-> 2-Hydroxybiphenyl + H+ + Sulfite | cytosol | - | WP_002298429.1 | -
2-Hydroxy-cyclohexan-1-one amidohydrolase | epsilon-Caprolactam + H2O <-> 6-Aminohexanoate | cytosol | - | UK3_RS05870 | -
Trichloroethanol:NAD+ Oxidoreductase | Chloral Hydrate + H+ + NADH -> Trichloroethanol + H2O + NAD+ | cytosol | 1.1.1.1 | E6A31_RS13330 [WP_002288131.1] or WP_002298358.1 or WP_002299903.1 or UK3_RS16650 or UK3_RS03930 | -
4-Hydroxymethylsalicylaldehyde: NAD+ Oxidoreductase | 2-Hydroxy-4-hydroxymethyl-benzaldehyde + H2O + NAD+ <-> 4-Hydroxymethylsalicylate + 2 H+ + NADH | cytosol | - | UK3_RS11630 or E6A31_RS02070 [WP_002286873.1] | -
1-Hydroxy-2-naphthaldehyde: NAD+ Oxidoreductase | 1-Hydroxy-2-naphthaldehyde + H2O + NAD+ <-> 1-Hydroxy-2-naphthoate + 2 H+ + NADH | cytosol | - | UK3_RS11630 or E6A31_RS02070 [WP_002286873.1] | -
4-hydroxy-5-phenyltetrahydro-1,3-oxazin-2-one:NAD+ oxidoreductase | 4-Hydroxy-5-phenyltetrahydro-1,3-oxazin-2-one + NAD+ <-> 5-Phenyl-1,3-oxazinane-2,4-dione + H+ + NADH | cytosol | - | UK3_RS16650 or UK3_RS03930 or WP_002298358.1 or E6A31_RS13330 [WP_002288131.1] or WP_002299903.1 | -
ATP:5-methyldeoxycytidine-5-phosphate phosphotransferase | ATP + Deoxy-5-methylcytidylate <-> 5-Methyldeoxycytidine diphosphate + ADP | cytosol | - | WP_002297402.1 | -
3-Methylsalicylaldehyde: NAD+ Oxidoreductase | H2O + 2-Hydroxy-3-methylbenzaldehyde + NAD+ <-> 3-Methylsalicylate + 2 H+ + NADH | cytosol | - | E6A31_RS02070 [WP_002286873.1] or UK3_RS11630 | -
1-Naphthaldehyde: NAD+ Oxidoreductase | 1-Naphthaldehyde + H2O + NAD+ <-> alpha-Naphthoic acid + 2 H+ + NADH | cytosol | - | E6A31_RS02070 [WP_002286873.1] or UK3_RS11630 | -
2-Naphthaldehyde: NAD+ Oxidoreductase | 2-Naphthaldehyde + H2O + NAD+ <-> beta-Naphthoic acid + 2 H+ + NADH | cytosol | - | E6A31_RS02070 [WP_002286873.1] or UK3_RS11630 | -
Penicillin hydrolase | H2O + Penicillin <-> H+ + Penicilloic acid | cytosol | - | UK3_RS14115 | -
Penicillin G Hydrolase | H2O + Penicillin G -> Benzylpenicilloic acid + H+ | cytosol | - | UK3_RS14115 | -
Paraoxon Hydrolase | H2O + Paraoxon <-> 4-nitrophenolate + Diethylphosphoric acid + H+ | cytosol | - | WP_002333616.1 or UK3_RS08605 or UK3_RS08610 | -
Parathion Hydrolase | H2O + Parathion <-> 4-nitrophenolate + Diethylthiophosphoric acid + H+ | cytosol | - | UK3_RS08610 or WP_002333616.1 or UK3_RS08605 | -
2-phenyl-1,3-propanediol monocarbamate:NAD+ oxidoreductase | 2-Phenyl-1,3-propanediol monocarbamate + NAD+ <-> 3-Carbamoyl-2-phenylpropionaldehyde + H+ + NADH | cytosol | - | UK3_RS03930 or UK3_RS16650 or WP_002299903.1 or WP_002298358.1 or E6A31_RS13330 [WP_002288131.1] | -
ATP:streptomycin 6-phosphotransferase | ATP + Streptomycin <-> ADP + Streptomycin 6-phosphate | cytosol | - | E6A31_RS01965 [WP_002321450.1] or UK3_RS03820 or WP_002317563.1 or UK3_RS10915 or UK3_RS11715 | -
trans-3-Chloro-2-propene-1-ol:NAD+ oxidoreductase | NAD+ + trans-3-Chloro-2-propene-1-ol <-> H+ + NADH + trans-3-Chloroallyl aldehyde | cytosol | - | UK3_RS03930 or UK3_RS16650 or WP_002299903.1 or E6A31_RS13330 [WP_002288131.1] or WP_002298358.1 | -
6-thioinosine 5-monophosphate:NAD+ oxidoreductase | 6-Thioinosine 5-monophosphate + H2O + NAD+ <-> 6-Thioxanthine 5-monophosphate + H+ + NADH | cytosol | - | guaB [WP_002295264.1] | -
ATP:viomycin O-phosphotransferase | ATP + Viomycin <-> ADP + H+ + O-Phosphoviomycin | cytosol | - | WP_002298709.1 or WP_002294549.1 or WP_002292050.1 or WP_002327688.1 or UK3_RS09620 or WP_002319141.1 | -

Genes: UK3_RS03930, UK3_RS16650, WP_002299903.1, E6A31_RS13330, WP_002298358.1, E6A31_RS02070, UK3_RS11630, WP_025480863.1, UK3_RS06805, E6A31_RS05100, UK3_RS16145, E6A31_RS11670, budA, UK3_RS14115, UK3_RS14465, UK3_RS05870, UK3_RS06975, purF, WP_002298429.1, WP_002297402.1, WP_002333616.1, UK3_RS08605, UK3_RS08610, E6A31_RS01965, UK3_RS03820, WP_002317563.1, UK3_RS10915, UK3_RS11715, guaB, WP_002298709.1, WP_002294549.1, WP_002292050.1, WP_002327688.1, UK3_RS09620, WP_002319141.1